metaCyc (sthiele/pyasp): superpathway of glycol metabolism and degradation
Organism: an organism or community that the file does not name
5 reactions.
The model file names no subsystems; reactions are grouped by the subsystem or pathway that their identifiers have in BiGG, VMH, KEGG or MetaCyc, so a group may be only a fragment of its pathway.

1. Glycol:NAD+ oxidoreductase
   NAD+: C21H26N7O14P2 + ethylene glycol: C2H6O2 <-> H+: H + glycolaldehyde: C2H4O2 + NADH: C21H27N7O14P2  (CCO-CYTOSOL)

2. (R)-Glycerate:NAD+ oxidoreductase
   D-glycerate: C3H5O4 + NAD+: C21H26N7O14P2 <-> H+: H + tartronate semialdehyde: C3H3O4 + NADH: C21H27N7O14P2  (CCO-CYTOSOL)

3. L-Malate glyoxylate-lyase (CoA-acetylating)
   acetyl-CoA: C23H34N7O17P3S + H2O: H2O + glyoxylate: C2HO3 <-> H+: H + (S)-malate: C4H4O5 + coenzyme A: C21H32N7O16P3S  (CCO-CYTOSOL)

4. Glyoxylate carboxy-lyase (dimerizing)
   H+: H + 2 glyoxylate: C2HO3 <-> CO2: CO2 + tartronate semialdehyde: C3H3O4  (CCO-CYTOSOL)

5. Glycolate dehydrogenase
   an oxidized electron acceptor: + glycolate: C2H3O3 <-> a reduced electron acceptor: H2an oxidized electron acceptor + glyoxylate: C2HO3  (CCO-CYTOSOL)